One subsystem of SRR9206118.asm1 (Gibbons-Lab/2021_microbiome_course_data), a genome-scale metabolic model of an organism or community that the file does not name: 3 reactions and 3 genes.
The model file names no subsystems; reactions are grouped by the subsystem or pathway that their identifiers have in BiGG, VMH, KEGG or MetaCyc, so a group may be only a fragment of its pathway.

1. Geranylgeranyltranstransferase, EC 2.5.1.81
   Geranylgeranyl diphosphate + Isopentenyl diphosphate → All trans Pentaprenyl diphosphate + Diphosphate  (cytosol)
   Genes: k141_101_6 or k141_95_47

2. Trans pentaprenyltranstransferase, EC 2.5.1.-
   Isopentenyl diphosphate + All trans Pentaprenyl diphosphate → All trans Hexaprenyl diphosphate + Diphosphate  (cytosol)
   Genes: k141_101_6

3. 2C-methyl-D-erythritol 2,4 cyclodiphosphate dehydratase
   2-C-methyl-D-erythritol 2,4-cyclodiphosphate + NADPH → 1-hydroxy-2-methyl-2-(E)-butenyl 4-diphosphate + H2O + NADP+  (cytosol)
   Genes: k141_184_2

Subsystem: Terpenoid backbone biosynthesis